Organism: Rattus norvegicus
Category: Metabolic

Description:
A triglyceride (TG, triacylglycerol, TAG, or triacylglyceride) is an ester derived from glycerol and three fatty acids. Triglycerides are the main constituents of body fat in humans and other animals, as well as vegetable fat. They are also present in the blood to enable the bidirectional transference of adipose fat and blood glucose from the liver, and are a major component of human skin oils (Wikipedia). De novo biosynthesis of triglycerides is also known as the phosphatidic acid pathway, and it is mainly associated with the liver and adipose tissue. All membrane-localized enzymes are coloured dark green in the image. First, dihydroxyacetone phosphate (or glycerone phosphate) from glycolysis is used by the cytosolic enzyme glycerol-3-phosphate dehydrogenase [NAD(+)] to synthesize sn-glycerol 3-phosphate. Second, the mitochondrial outer membrane enzyme glycerol-3-phosphate acyltransferase esterifies an acyl-group to the sn-1 position of sn-glycerol 3-phosphate to form 1-acyl-sn-glycerol 3-phosphate (lysophosphatidic acid or LPA). The next three steps are localized to the endoplasmic reticulum membrane. The enzyme 1-acyl-sn-glycerol-3-phosphate acyltransferase converts LPA into phosphatidic acid (1,2-diacyl-sn-glycerol 3-phosphate) by esterifying an acyl-group to the sn-2 position of the glycerol backbone. Next, magnesium-dependent phosphatidate phosphatase catalyzes the conversion of phosphatidic acid into diacylglycerol. Last, the enzyme diacylglycerol O-acyltransferase synthesizes triacylglycerol from diacylglycerol and a fatty acyl-CoA.

Reactions:
1. NADH + Dihydroxyacetone phosphate + Hydrogen Ion => NAD + Glycerol 3-phosphate; catalyst: Glycerol-3-phosphate dehydrogenase [NAD(+)], cytoplasmic (Gpd1l)
2. alpha-Linolenoyl-CoA + Glycerol 3-phosphate => Coenzyme A + LPA(18:3(9Z,12Z,15Z)/0:0); catalyst: Glycerol-3-phosphate acyltransferase 2, mitochondrial (Gpat2)
3. Transport: LPA(18:3(9Z,12Z,15Z)/0:0) [Mitochondrial Outer Membrane] => LPA(18:3(9Z,12Z,15Z)/0:0) [Endoplasmic Reticulum Membrane]
4. Arachidonyl-CoA + LPA(18:3(9Z,12Z,15Z)/0:0) => Coenzyme A + PA(18:3(9Z,12Z,15Z)/20:4(5Z,8Z,11Z,14Z)); catalyst: 1-acylglycerol-3-phosphate O-acyltransferase 1
5. Water + PA(18:3(9Z,12Z,15Z)/20:4(5Z,8Z,11Z,14Z)) => DG(18:3(9Z,12Z,15Z)/20:4(5Z,8Z,11Z,14Z)/0:0) + Phosphate; catalyst: Lipin 2
6. DG(18:3(9Z,12Z,15Z)/20:4(5Z,8Z,11Z,14Z)/0:0) + Nervonoyl-CoA => Coenzyme A + TG(18:3(9Z,12Z,15Z)/20:4(5Z,8Z,11Z,14Z)/24:1(15Z)); catalyst: Diacylglycerol O-acyltransferase (Dgat1)

Linked pathways:
Glycolysis via Dihydroxyacetone phosphate

Proteins:
Glycerol-3-phosphate dehydrogenase [NAD(+)] (Gpd1l, D3ZAP9); Glycerol-3-phosphate acyltransferase 2, mitochondrial (Gpat2, D3ZI76); 1-acylglycerol-3-phosphate O-acyltransferase 1; Lipin 2; Diacylglycerol O-acyltransferase 1 (Dgat1, Q9ERM3)

Metabolites:
Arachidonyl-CoA; Coenzyme A; DG(18:3(9Z,12Z,15Z)/20:4(5Z,8Z,11Z,14Z)/0:0); Dihydroxyacetone phosphate; Glycerol 3-phosphate; Hydrogen Ion; LPA(18:3(9Z,12Z,15Z)/0:0); NAD; NADH; Nervonoyl-CoA; PA(18:3(9Z,12Z,15Z)/20:4(5Z,8Z,11Z,14Z)); Phosphate; TG(18:3(9Z,12Z,15Z)/20:4(5Z,8Z,11Z,14Z)/24:1(15Z)); Water; alpha-Linolenoyl-CoA

Pathway: De Novo Triacylglycerol Biosynthesis TG(18:3(9Z,12Z,15Z)/20:4(5Z,8Z,11Z,14Z)/24:1(15Z)) (SMP0091218, PW092238)